Butanoate metabolism in an organism or community that the file does not name
Subsystem of 17453 (SBRG/Pseudomonas_putida_GEMs), a genome-scale metabolic model of an organism or community that the file does not name. It holds 5 reactions and 5 genes.
The model file names no subsystems; reactions are grouped by the subsystem or pathway that their identifiers have in BiGG, VMH, KEGG or MetaCyc, so a group may be only a fragment of its pathway.

1. 3 hydroxybutyryl CoA dehydratase, EC 4.2.1.55
   Crotonoyl-CoA + H2O <=> (R)-3-Hydroxybutyryl-CoA  (cytosol)
   Genes: PP_4817

2. R 3 HydroxybutanoateNAD oxidoreductase, EC 1.1.1.30
   (R)-3-Hydroxybutanoate + NAD+ <=> Acetoacetate + H+ + NADH  (cytosol)
   Genes: PP_3073

3. R R butanediol dehydrogenase, EC 1.1.1.4
   R R 2 3 Butanediol + NAD+ <=> R Acetoin + H+ + NADH  (cytosol)
   Genes: PP_0552

4. HCO3 equilibration reaction, EC 4.2.1.1
   CO2 + H2O <=> H+ + Bicarbonate  (cytosol)
   Genes: PP_0100

5. SSAH
   2 H+ + NADH + Succinic semialdehyde <=> 4-hydroxybutyrate + NAD+  (cytosol)
   Genes: 4hbD